# 1-Acyl-sn-glycero-3-phosphoethanolamine (N-C16:0) metabolism (SMP0708110)

Organism: Edwardsiella ictaluri 93-146
Category: Metabolite Pathway / Metabolic
Propagated by homology from SMP0653487

## Summary
The metabolism of 1-Acyl-sn-glycero-3-phosphoethanolamine compounds represents a tightly coordinated sequence of biosynthetic and degradative processes that connect lipid metabolism with central carbon pathways such as glycolysis. The pathway typically begins with the formation of glycerol 3-phosphate, generated through the NADPH-dependent reduction of dihydroxyacetone phosphate (DHAP) by glycerol-3-phosphate dehydrogenase, linking the lipid pathway to glycolytic intermediates. This glycerol 3-phosphate then serves as a foundational scaffold for phospholipid biosynthesis. In the first acylation step, glycerol-3-phosphate acyltransferase transfers an acyl group from a corresponding acyl-CoA (such as lauroyl-, myristoyl-, or palmitoyl-CoA) to the sn-1 position, producing a lysophosphatidic acid (LysoPA) species. A second acyl chain, typically unsaturated, is added at the sn-2 position by 1-acylglycerol-3-phosphate O-acyltransferase, forming a fully acylated phosphatidic acid (PA). This PA is then activated by CDP-diglyceride synthetase using cytidine triphosphate (CTP) to yield CDP-diacylglycerol (CDP-DG), a key intermediate in the biosynthesis of phospholipids. Through the action of phosphatidylserine synthase, L-serine is incorporated to form phosphatidylserine (PS), which is subsequently decarboxylated by phosphatidylserine decarboxylase to produce phosphatidylethanolamine (PE). This PE can then undergo N-acylation of its ethanolamine headgroup, catalyzed by phospholipase A1, which transfers an additional acyl group (often saturated) from an acyl-CoA to form 1-Acyl-sn-glycero-3-phosphoethanolamine (N-acyl-PE). At this point, the N-acyl-PE molecule may function as a membrane-associated signaling or structural lipid. However, it can also be routed back into central metabolism. Glycerophosphoryl diester phosphodiesterase hydrolyzes the compound to yield 1-acyl-sn-glycerol 3-phosphate, ethanolamine, and a proton. The liberated ethanolamine is further catabolized by ethanolamine ammonia-lyase, which converts it into acetaldehyde and ammonia. Acetaldehyde is then oxidized by acetaldehyde dehydrogenase in the presence of NAD⁺ and Coenzyme A to form acetyl-CoA, a core metabolic intermediate that feeds directly into the TCA cycle or glycolysis via the acetyl-CoA.